KBase model GCF_000179035.2: Nitrogen metabolism
Organism: Mycoplasma suis str. Illinois
4 reactions.
The model file names no subsystems; reactions are grouped by the subsystem or pathway that their identifiers have in BiGG, VMH, KEGG or MetaCyc, so a group may be only a fragment of its pathway.

1. nitrous-oxide:NAD+ oxidoreductase (rxn01806_c0), EC 1.7.1.14
   H2O + NAD + Nitrous oxide => NADH + H+ + 2 NO  (cytosol)

2. nitric oxide, NAD(P)H2:oxygen oxidoreductase (rxn03990_c0), EC 1.14.12.17
   NADH + 2 O2 + 2 NO => NAD + H+ + 2 Nitrate  (cytosol)

3. Ammonia:ferredoxin oxidoreductase (rxn05893_c0), EC 1.7.7.1
   8 H+ + Nitrite + 6 Reducedferredoxin => 2 H2O + NH3 + 6 Oxidizedferredoxin  (cytosol)

4. reduced ferredoxin:dinitrogen oxidoreductase (ATP-hydrolysing) (rxn06874_c0), EC 1.18.6.1
   16 ADP + 16 Phosphate + 2 NH3 + 6 H+ + 8 Oxidizedferredoxin + H2 => 16 H2O + 16 ATP + N2 + 8 Reducedferredoxin  (cytosol)